P3_A10 (Mvgnu/glyclact), a genome-scale metabolic model of an organism or community that the file does not name: subsystems with one or two reactions
The model file names no subsystems; reactions are grouped by the subsystem or pathway that their identifiers have in BiGG, VMH, KEGG or MetaCyc, so a group may be only a fragment of its pathway.

1. R Propane 1 2 diol dehydratase
   (R)-Propane-1,2-diol → H2O + Propanal  (cytosol)
2. Methylmalonate-semialdehyde dehydrogenase (propanol), EC 1.2.1.87
   CoA + NAD+ + Propanal → H+ + NADH + Propanoyl-CoA  (cytosol)
   Genes: HBJIPAMK_04410
Subsystem: 1 2 Propanediol Catabolism

1. 1,3-propanediol dehydrogenase
   H+ + L-Lactaldehyde + NADPH ⇌ 1,3-Propanediol + NADP+  (cytosol)
   Genes: HBJIPAMK_00774
2. Manose epimerase
   D-Mannose ⇌ D-Glucose  (cytosol)
Subsystem: Alternate Carbon

1. 3-oxoadipyl-CoA thiolase, EC 2.3.1.16, 2.3.1.174
   CoA + 3-Oxoadipyl-CoA → Acetyl-CoA + Succinyl-CoA  (cytosol)
2. 4 carboxymuconolactone decarboxylase, EC 4.1.1.44
   4-Carboxymuconolactone + H+ → 5-Oxo-4,5-dihydrofuran-2-acetate + CO2  (cytosol)
   Genes: HBJIPAMK_02009 or HBJIPAMK_02983
Subsystem: Benzoate degradation

1. Aldehyde dehydrogenase  4 hydroxyphenylacetaldehyde  NAD, EC 1.2.1.53
   4-Hydroxyphenylacetaldehyde + H2O + NAD+ ⇌ 4-Hydroxyphenylacetate + 2 H+ + NADH  (cytosol)
   Genes: HBJIPAMK_06185
Subsystem: Aromatic Acid Breakdown

1. 4 hydroxy benzyl alcohol dehydrogenase
   4-Hydroxy-benzyl alcohol + NAD+ ⇌ 4-Hydroxybenzaldehyde + H+ + NADH  (cytosol)
Subsystem: Cofactor and Prosthetic Group Biosynthesis, Thiamine Metabolism

1. Acetoacetyl CoA reductase, EC 1.1.1.36
   Acetoacetyl-CoA + H+ + NADPH ⇌ (R)-3-Hydroxybutyryl-CoA + NADP+  (cytosol)
Subsystem: PHB byosynthesis

1. Alpha-N-arabinofuranosidase
   Alpha-L-Arabinan (3 subunits) + 2 H2O → 3 L-Arabinose  (extracellular space)
   Genes: HBJIPAMK_03853
2. Arabinose reductase, EC 1.1.1.2, 1.1.1.21
   L-Arabinose + H+ + NADPH → L Arabinitol + NADP+  (cytosol)
   Genes: HBJIPAMK_01378 or HBJIPAMK_02867
Subsystem: Pentose and glucuronate interconversions

1. Acetoin dehydrogenase
   R Acetoin + CoA + NAD+ → Acetaldehyde + Acetyl-CoA + H+ + NADH  (cytosol)
   Genes: HBJIPAMK_02562
Subsystem: Alternate Carbon, Butanediol Metabolism

1. MNXR85327, EC 3.5.1.90
   Adenosyl cobinamide + H2O ⇌ Adenosyl-cobyric acid + 1-Aminopropan-2-ol  (cytosol)
   Genes: HBJIPAMK_02534
Subsystem: Vitamins & Cofactor Biosynthesis

1. 2 aminoethylphosphonate pyruvate transaminase, EC 2.6.1.37
   2-Aminoethylphosphonate + Pyruvate → Phosphonoacetaldehyde + L-Alanine + H+  (cytosol)
Subsystem: aminophosphonate metabolism

1. Phosphoribosylaminoimidazole carboxylase  ATP dependent
   5-amino-1-(5-phospho-D-ribosyl)imidazole + ATP + CO2 + H2O → 5-amino-1-(5-phospho-D-ribosyl)imidazole-4-carboxylate + ADP + 2 H+ + Phosphate  (cytosol)
   Genes: HBJIPAMK_05989
2. Phosphoribosylamine---glycine ligase, EC 6.3.4.13
   ATP + Glycine + 5-Phospho-beta-D-ribosylamine ⇌ ADP + N1-(5-Phospho-D-ribosyl)glycinamide + H+ + Phosphate  (cytosol)
Subsystem: Purine metabolism (De novo)

1. ALDR
   D Arabinose + H+ + NADPH → Arabl D c + NADP+  (cytosol)
2. AL4D
   Arabl D c + NAD+ → H+ + NADH + D-Xylulose  (cytosol)
   Genes: HBJIPAMK_04729
Subsystem: Arabinogalactan biosynthesis

1. Aldehyde dehydrogenase (indole-3-acetaldehyde, NAD), EC 1.2.1.3
   H2O + Indole 3 acetaldehyde + NAD+ → 2 H+ + Indole 3 acetate + NADH  (cytosol)
   Genes: HBJIPAMK_06185
2. Tryptophan transaminase, EC 2.6.1.27
   2-Oxoglutarate + L-Tryptophan ⇌ L-Glutamate + Indolepyruvate  (cytosol)
   Genes: HBJIPAMK_03935
Subsystem: Tryptophan metabolism

1. ALDH_1
   H2O + (S)-Methylmalonate semialdehyde + NAD+ ⇌ 2 H+ + Methylmalonate + NADH  (cytosol)
Subsystem: Lysine degradation

1. Arginase, EC 3.5.3.1
   L-Arginine + H2O → Ornithine + Urea  (cytosol)
   Genes: HBJIPAMK_06223
Subsystem: Urea cycle/amino group metabolism

1. L-aspartate oxidase, EC 1.4.1.21
   L-Aspartate + NAD+ → 2 H+ + Iminoaspartate + NADH  (cytosol)
   Genes: HBJIPAMK_02460
2. NAPRTase (rev), EC 2.4.2.11
   H+ + Nicotinate + 5-Phospho-alpha-D-ribose 1-diphosphate ⇌ Nicotinate D-ribonucleotide + Diphosphate  (cytosol)
   Genes: HBJIPAMK_02674
Subsystem: Nicotinate and nicotinamide metabolism

1. Arsenate reductase (thioredoxin), EC 1.20.4.1, 1.20.4.4
   Arsenate + Reduced thioredoxin + 2 H+ → Arsenite + H2O + Oxidized thioredoxin  (cytosol)
   Genes: HBJIPAMK_05896
Subsystem: arsenate detoxification II

1. Beta ureidopropionase
   3-Ureidoisobutyrate + H2O + 2 H+ → L-3-Amino-isobutanoate + CO2 + Ammonium  (cytosol)
   Genes: HBJIPAMK_05233
2. Hydroxyisourate hydrolase, EC 3.5.2.17
   5-Hydroxyisourate + H2O ⇌ 5-Hydroxy-2-oxo-4-ureido-2,5-dihydro-1H-imidazole-5-carboxylate  (cytosol)
   Genes: HBJIPAMK_02877
Subsystem: Alternate Carbon and Nitrogen source, Nucleotide Metabolism

1. Catalase, EC 1.11.1.21, 1.11.1.6
   2 Hydrogen peroxide → 2 H2O + O2  (cytosol)
   Genes: HBJIPAMK_03060 or HBJIPAMK_03956 or HBJIPAMK_04346
2. Superoxide dismutase, EC 1.15.1.1
   2 H+ + 2 Superoxide anion → Hydrogen peroxide + O2  (cytosol)
   Genes: HBJIPAMK_04779 or HBJIPAMK_04789
Subsystem: ROS Detoxification

1. Cellobiose phosphorylase, EC 2.4.1.20
   Cellobiose + Phosphate ⇌ D-Glucose 1-phosphate + D-Glucose  (cytosol)
Subsystem: Cellulose Metabolism

1. CO2FO
   Carbon monoxide + Oxidized ferredoxin + H2O → CO2 + Reduced ferredoxin + 2 H+  (cytosol)
   Genes: HBJIPAMK_04392
Subsystem: Oxidoreduction of electron transfer metabolites

1. Cyanide sulfurtransferase, EC 2.8.1.1
   Hydrogen cyanide + Thiosulfate → H+ + Sulfite + Thiocyanate  (cytosol)
   Genes: HBJIPAMK_02059 or HBJIPAMK_05661
2. 3-Mercaptopyruvate:Cyanide Sulfurtransferase
   Mercaptopyruvate + Sulfite → Pyruvate + Thiosulfate  (cytosol)
   Genes: HBJIPAMK_05661
Subsystem: Sulfite metabolism

1. DABA aminotransferase
   L-2,4-Diaminobutanoate + 2-Oxoglutarate + H+ ⇌ L-Aspartate 4-semialdehyde + L-Glutamate  (cytosol)
   Genes: HBJIPAMK_05234
Subsystem: Alternate Carbon and Nitrogen source, Ectoine Metabolism

1. Dihydrofolate reductase (NAD+), EC 1.5.1.3
   7,8-Dihydrofolate + H+ + NADH → NAD+ + 5,6,7,8-Tetrahydrofolate  (cytosol)
2. Glycine cleavage complex, EC 2.1.2.10
   S Aminomethyldihydrolipoylprotein CH6NS2X + 5,6,7,8-Tetrahydrofolate → Dihydrolipolprotein H2S2X + 5,10-Methylenetetrahydrofolate + Ammonium  (cytosol)
   Genes: HBJIPAMK_04117 or HBJIPAMK_05626 or HBJIPAMK_05628
Subsystem: One carbon pool by folate

1. Dehydroglycine Hydratase
   Dehydroglycine + H2O + H+ → Glyoxylate + Ammonium  (cytosol)
   Genes: none (spontaneous)
2. Glycerate kinase, EC 2.7.1.31
   ATP + (R)-Glycerate → 3-Phospho-D-glycerate + ADP + H+  (cytosol)
   Genes: HBJIPAMK_01157
Subsystem: Glyoxylate Metabolism

1. 1,2-Dihydroxy-1,2-dihydrophenylacetyl-CoA Hydratase/Isomerase/Ketothiolase complex
   1,2-Dihydroxy-1,2-dihydrophenylacetyl-CoA + CoA + 2 H2O → (3S)-3-Hydroxyadipyl-CoA + Acetyl-CoA + Hydrogen + H+  (cytosol)
   Genes: HBJIPAMK_00086
Subsystem: Phenylacetyl-CoA pathway

1. D-2,3-Diketo 4-deoxy-epi-inositol dehydratase, EC 3.7.1
   D-2,3-Diketo 4-deoxy-epi-inositol + H2O → 2-Deoxy-5-keto-D-gluconic acid + H+  (cytosol)
   Genes: HBJIPAMK_04408 and HBJIPAMK_04413
2. Methylmalonate-semialdehyde dehydrogenase (malonic semialdehyde), EC 1.2.1.18, 1.2.1.27
   CoA + Malonate semialdehyde + NAD+ → Acetyl-CoA + CO2 + NADH  (cytosol)
   Genes: HBJIPAMK_04410
Subsystem: Inositol Metabolism

1. Formate dehydrogenase, EC 1.2.1.2
   Formate + NAD+ → CO2 + NADH  (cytosol)
   Genes: HBJIPAMK_05348
Subsystem: Methane metabolism

1. Ferredoxin---NADP+ reductase, EC 1.18.1.2
   2 Reduced ferredoxin + H+ + NADP+ ⇌ 2 Oxidized ferredoxin + NADPH  (cytosol)
   Genes: HBJIPAMK_01115
Subsystem: Photosynthesis

1. Farnesyltranstransferase, EC 2.5.1.29
   Farnesyl diphosphate + Isopentenyl diphosphate → Geranylgeranyl diphosphate + Diphosphate  (cytosol)
   Genes: HBJIPAMK_03433
Subsystem: Cholesterol metabolism

1. Galacturonate dehydrogenase
   D-Galacturonate + H2O + NAD+ ⇌ D-Galactarate + 2 H+ + NADH  (cytosol)
   Genes: HBJIPAMK_01064
2. Glucoronate dehydrogenase
   D-Glucuronate + H2O + NAD+ ⇌ D-Glucarate + 2 H+ + NADH  (cytosol)
   Genes: HBJIPAMK_01064
Subsystem: Alternate Carbon, Ascorbate and Aldarate Metabolism

1. GGLUCT2
   5 L Glutamyl L alanine → 5-Oxoproline + L-Alanine  (cytosol)
Subsystem: Membrane Metabolism

1. Geranylgeranyltranstransferase, EC 2.5.1.81
   Geranylgeranyl diphosphate + Isopentenyl diphosphate → All trans Pentaprenyl diphosphate + Diphosphate  (cytosol)
   Genes: HBJIPAMK_03433
2. Trans pentaprenyltranstransferase, EC 2.5.1.-
   Isopentenyl diphosphate + All trans Pentaprenyl diphosphate → All trans Hexaprenyl diphosphate + Diphosphate  (cytosol)
Subsystem: Terpenoid backbone biosynthesis

1. D-glucarate transport via proton symport, reversible
   D-Glucarate [extracellular space] + H+ [extracellular space] → D-Glucarate [cytosol] + H+ [cytosol]
Subsystem: Putative Transporters

1. Glucan hydrolysis by beta-1,4- and beta-1,3 glucosidase
   Beta-1,3/1,4-glucan (Barley, n=4, Glc beta1->3,4 Glc) + 3 H2O → 4 D-Glucose  (cytosol)
   Genes: HBJIPAMK_00319 or HBJIPAMK_01956 or HBJIPAMK_03083
2. Glucan hydrolysis by beta-1,4- and beta-1,3 glucosidase
   Beta-1,3/1,4-glucan (Barley, n=6, Glc beta1->3,4 Glc) + 5 H2O → 6 D-Glucose  (cytosol)
   Genes: HBJIPAMK_00319 or HBJIPAMK_01956 or HBJIPAMK_03083
Subsystem: Glucan Metabolism

1. Glyoxalase I; Ni-dependent, EC 4.4.1.5
   (R)-S-Lactoylglutathione ⇌ Reduced glutathione + Methylglyoxal  (cytosol)
   Genes: HBJIPAMK_06139
Subsystem: Calvin cycle/Pentose phosphate pathway

1. Trans-hexaprenyltranstransferase, EC 2.5.1.-
   All trans Hexaprenyl diphosphate + Isopentenyl diphosphate → All-trans-Heptaprenyl diphosphate + Diphosphate  (cytosol)
   Genes: HBJIPAMK_04624 and HBJIPAMK_04628
Subsystem: Teichoic acid biosynthesis

1. 2-hydroxyhepta-2,4-diene-1,7-dioate isomerase
   2-Hydroxyhepta-2-4-dienedioate ⇌ 2-Oxohept-3-ene-1,7-dioate  (cytosol)
   Genes: HBJIPAMK_00488
Subsystem: Tyrosine metabolism

1. Ketol-acid reductoisomerase
   (S)-2-Aceto-2-hydroxybutanoate → (R)-3-Hydroxy-3-methyl-2-oxopentanoate  (cytosol)
   Genes: HBJIPAMK_05354
2. Ketol-acid reductoisomerase, (R)-2,3-Dihydroxy-3-methylpentanoate forming
   (R)-3-Hydroxy-3-methyl-2-oxopentanoate + H+ + NADPH → (R)-2,3-Dihydroxy-3-methylpentanoate + NADP+  (cytosol)
   Genes: HBJIPAMK_05354
Subsystem: Amino acid metabolism: Valine, Leucine and Isoleucine biosynthesis

1. B-ketoacyl synthetase (palmitate, n-C16:0), EC 2.3.1.41, 2.3.1.85
   Acetyl-CoA + 20 H+ + 7 Malonyl CoA + 14 NADPH → 7 CO2 + 8 CoA + 6 H2O + Hexadecanoate (n-C16:0) + 14 NADP+  (cytosol)
   Genes: (HBJIPAMK_04161 and HBJIPAMK_05812) or (HBJIPAMK_04159 and HBJIPAMK_04160 and HBJIPAMK_05812) or (HBJIPAMK_04159 and HBJIPAMK_04160 and HBJIPAMK_05718 and HBJIPAMK_05812 and HBJIPAMK_06100)
Subsystem: Fatty acid elongation

1. Laminaribiase
   H2O + Laminaribiose → 2 D-Glucose  (cytosol)
   Genes: HBJIPAMK_00319 or HBJIPAMK_01956
Subsystem: Laminarine Metabolism

1. 1D-myo-inositol-3-phosphate lyase (isomerizing), EC 5.5.1.4
   D-Glucose 6-phosphate ⇌ 1D-myo-Inositol 3-phosphate  (cytosol)
2. 1D-myo-Inositol 3-phosphate phosphohydrolase, EC 3.1.3.25
   H2O + 1D-myo-Inositol 3-phosphate → Myo-Inositol + Phosphate  (cytosol)
   Genes: HBJIPAMK_03621
Subsystem: Inositol phosphate metabolism

1. Nalpha-(beta-alanyl)-L-histidine hydrolase IR
   L-Carnosine + H2O → Beta-Alanine + L-Histidine  (cytosol)
   Genes: HBJIPAMK_02121 or HBJIPAMK_02230
Subsystem: beta-Alanine metabolism

1. Nucleoside-triphosphatase (ATP), EC 3.6.1.15, 3.6.1.3, 3.6.1.5, 3.6.1.8, 3.6.3.1, 3.6.3.10, 3.6.3.11, 3.6.3.12, 3.6.3.14, 3.6.3.15, 3.6.3.16, 3.6.3.17, 3.6.3.18, 3.6.3.19, 3.6.3.2, 3.6.3.20, 3.6.3.21, 3.6.3.22, 3.6.3.23, 3.6.3.24, 3.6.3.25, 3.6.3.26, 3.6.3.27, 3.6.3.28, 3.6.3.29, 3.6.3.3, 3.6.3.30, 3.6.3.31, 3.6.3.32, 3.6.3.33, 3.6.3.34, 3.6.3.35, 3.6.3.36, 3.6.3.37, 3.6.3.38, 3.6.3.39, 3.6.3.4, 3.6.3.40, 3.6.3.41, 3.6.3.42, 3.6.3.43, 3.6.3.44, 3.6.3.46, 3.6.3.47, 3.6.3.48, 3.6.3.49, 3.6.3.5, 3.6.3.50, 3.6.3.51, 3.6.3.52, 3.6.3.53, 3.6.3.54, 3.6.3.6, 3.6.3.7, 3.6.3.8, 3.6.3.9, 3.6.4.1, 3.6.4.10, 3.6.4.11, 3.6.4.12, 3.6.4.13, 3.6.4.2, 3.6.4.3, 3.6.4.4, 3.6.4.5, 3.6.4.6, 3.6.4.7, 3.6.4.8, 3.6.4.9
   ATP + H2O → ADP + H+ + Phosphate  (cytosol)
   Genes: HBJIPAMK_02625 or HBJIPAMK_05464
2. ATP maintenance requirement, EC 3.6.1.15, 3.6.1.3, 3.6.1.5
   ATP + H2O → ADP + H+ + Phosphate  (cytosol)
Subsystem: Biomass and maintenance functions

1. R05611
   All-trans-Heptaprenyl diphosphate + Isopentenyl diphosphate → All-trans-Octaprenyl diphosphate + Diphosphate  (cytosol)
Subsystem: Ubiquinone and other terpenoid-quinone biosynthesis

1. ORNR
   Ornithine → D-Ornithine  (cytosol)
Subsystem: D-Arginine and D-ornithine metabolism

1. Oxalate decarboxylase, EC 4.1.1.2
   H+ + Oxalate → CO2 + Formate  (cytosol)
   Genes: HBJIPAMK_00838 or HBJIPAMK_01349 or HBJIPAMK_01835
Subsystem: Photorespiration/Glyoxylate Degredation

1. Pyruvate dehydrogenase (dihydrolipoamide) reversible, EC 2.3.1.12, 2.3.1.168
   S-Acetyldihydrolipoamide + CoA ⇌ Acetyl-CoA + Dihydrolipoamide  (cytosol)
   Genes: HBJIPAMK_03652
Subsystem: Gluconeogenesis

1. Pyruvate dehydrogenase (dihydrolipoamide dehydrogenase) reversible, EC 1.8.1.4
   Dihydrolipoamide + NAD+ → H+ + Lipoamide + NADH  (cytosol)
   Genes: HBJIPAMK_03651
Subsystem: TCA cycle

1. Phosphoenolpyruvate carboxylase
   Bicarbonate + Phosphoenolpyruvate → Oxaloacetate + Phosphate  (cytosol)
   Genes: HBJIPAMK_00528
Subsystem: Pyruvate metabolism/TCA Reactions

1. L Phenylalanine tetrahydrobiopterinoxygen oxidoreductase  Tetrahydromonapterin
   O2 + L-Phenylalanine + Tetrahydromonapterin → Dihydromonapterin + H2O + L-Tyrosine  (cytosol)
Subsystem: Aromatic Compounds Degradation, Homogentisate pathway

1. Pyridoxal oxidase, EC 1.4.3.5
   2 Hydrogen peroxide + Pyridoxamine → 2 H2O + Ammonium + 0.5 O2 + Pyridoxal  (cytosol)
   Genes: HBJIPAMK_04597
Subsystem: Pyridoxine Metabolism

1. Raffinose hydrolyzing enzyme, EC 3.2.1.26
   H2O + Raffinose → D-Fructose + Melibiose  (cytosol)
   Genes: HBJIPAMK_01007 or HBJIPAMK_04891 or HBJIPAMK_05703
Subsystem: Raffinose Metabolism

1. Raffinose hydrolase, EC 3.2.1.26
   H2O + Raffinose → D-Fructose + Melibiose  (periplasm)
   Genes: HBJIPAMK_04891
Subsystem: Alternate Carbon source

1. Ferredoxin-sulfite reductase, EC 1.8.7.1
   6 Reduced ferredoxin + 8 H+ + Sulfite → 6 Oxidized ferredoxin + 3 H2O + Hydrogen sulfide  (cytosol)
Subsystem: Sulfur Cysteine and methionine metabolism

1. UDP-N-acetyl-D-glucosamine 2-epimerase (Hydrolysis), EC 3.2.1.183, 5.1.3.14, 5.1.3.7
   H2O + UDP-N-acetyl-D-glucosamine ⇌ N-Acetyl-D-mannosamine + H+ + UDP  (cytosol)
   Genes: HBJIPAMK_03898 or HBJIPAMK_05136
2. UDP-N-acetylglucosamine 4-epimerase, EC 5.1.3.2, 5.1.3.7
   UDP-N-acetyl-D-glucosamine ⇌ UDP-N-acetyl-D-galactosamine  (cytosol)
Subsystem: Aminosugar metabolism

1. UDP-N-acetylglucosamine-N-acetylmuramyl-(pentapeptide)pyrophosphoryl-undecaprenol N-acetylglucosamine transferase, EC 2.4.1.227
   Undecaprenyl-diphospho-N-acetylmuramoyl-L-alanyl-gamma-D-glutamyl-L-lysyl-D-alanyl-D-alanine + UDP-N-acetyl-D-glucosamine → H+ + Undecaprenyl-diphospho-N-acetylmuramoyl-(N-acetylglucosamine)-L-alanyl-gamma-D-glutamyl-L-lysyl-D-alanyl-D-alanine + UDP  (cytosol)
Subsystem: Peptidoglycan Metabolism

1. Urease, EC 3.5.1.5
   H2O + 2 H+ + Urea → CO2 + 2 Ammonium  (cytosol)
   Genes: HBJIPAMK_01982 or HBJIPAMK_01984 or (HBJIPAMK_01982 and HBJIPAMK_01983) or (HBJIPAMK_01986 and HBJIPAMK_01987) or (HBJIPAMK_01982 and HBJIPAMK_01983 and HBJIPAMK_01984) or (HBJIPAMK_01982 and HBJIPAMK_01983 and HBJIPAMK_01984 and HBJIPAMK_01987) or (HBJIPAMK_01983 and HBJIPAMK_01984 and HBJIPAMK_01987 and HBJIPAMK_01988)
Subsystem: UREA CYCLE